One subsystem of 376_genome (pavan-kumar-s/community_modelling), a genome-scale metabolic model of an organism or community that the file does not name: 3 reactions and 1 gene.

1. pyruvate:thiamin diphosphate acetaldehydetransferase (decarboxylating), EC 2.2.1.6, 4.1.3.18
   Pyruvate + H+ + TPP => CO2 + 2-Hydroxyethyl-ThPP  (cytosol)
   Genes: NODE_1_1894922_1896619
   KEGG R00014; MetaNetX MNXR102428

2. Acetaldehyde:NADP+ oxidoreductase, EC 1.2.1.4
   H2O + NADP + Acetaldehyde => 2 H+ + NADPH + Acetate  (cytosol)
   KEGG R00711; MetaNetX MNXR95750

3. 6-Oxohexanoate:NADP oxidoreductase, EC 1.2.1.4
   H2O + NADP + 6-Oxohexanoate <=> 2 H+ + NADPH + Adipate  (cytosol)
   KEGG R05099; MetaNetX MNXR109317

Subsystem: pyruvate fermentation to acetate VIII